Methionine and cysteine metabolism in Streptococcus pneumoniae GA44452
Subsystem of AGORA2 Streptococcus pneumoniae GA44452, a genome-scale metabolic model of Streptococcus pneumoniae GA44452, version 2.01. It holds 20 reactions and 22 genes.

reaction | equation | compartment | EC | gene rule | PMID
5MTHCYST: Methyltransferase | 5 Methyltetrahydropteroyltri L glutamate + S-Adenosyl-L-homocysteine + H+ <=> S-Adenosyl-L-methionine + Tetrahydropteroyltri L glutamate | cytosol | 2.1.1.- | SPAR84_RS06225 | -
AHCYSNS_r: S-adenosylhomocysteine nucleosidase reversible | S-Adenosyl-L-homocysteine + H2O <=> Adenine + S-Ribosyl-L-homocysteine | cytosol | 3.2.2.9 | SPAR84_RS08705 and SPAR84_RS08705 | -
RHCCE: S-ribosylhomocysteine cleavage enzyme | S-Ribosyl-L-homocysteine => 4,5-dihydroxy-2,3-pentanedione + L-homocysteine | cytosol | 4.4.1.21 | SPAR84_RS05120 | -
AHSERL3: O-Acetyl-L-homoserine acetate-lyase | O-Acetyl-L-homoserine + Reduced thioredoxin + thiosulfate(2-) <=> Acetate + H+ + L-homocysteine + Sulfite + Oxidized thioredoxin | cytosol | 2.5.1.49 | SPAR84_RS15230 | -
CYSS3r: cysteine synthase (Thiosulfate) | O-Acetyl-L-serine + Reduced thioredoxin + thiosulfate(2-) <=> Acetate + L-cysteine + H+ + Sulfite + Oxidized thioredoxin | cytosol | 2.5.1.47 | SPAR84_RS14130 | -
CYSDS: Cysteine Desulfhydrase | L-cysteine + H2O => Hydrogen sulfide + Ammonium + Pyruvate | cytosol | 4.4.1.1 | SPAR84_RS06590 | -
AHSERL2: O-acetylhomoserine (thiol)-lyase | O-Acetyl-L-homoserine + Hydrogen sulfide => Acetate + H+ + L-homocysteine | cytosol | 2.5.1.49 | 760825.3.1222.peg or 760825.3.1223.peg | -
CYSTS: Cystathionine Beta-Synthase | L-homocysteine + L-serine => L-cystathionine + H2O | cytosol | 4.2.1.22 | 760825.3.2220_5.peg | -
CYSTL: cystathionine b-lyase | L-cystathionine + H2O => L-homocysteine + Ammonium + Pyruvate | cytosol | 4.4.1.8 | 760825.3.1511_18.peg or 760825.3.667_18.peg | -
MTHPTGHM: 5 methyltetrahydropteroyltriglutamate homocysteine S methyltransferase | 5 Methyltetrahydropteroyltri L glutamate + L-homocysteine => L-methionine + Tetrahydropteroyltri L glutamate | cytosol | 2.1.1.14 | 760825.3.589_18.peg | -
METAT: Methionine Adenosyltransferase | ATP + H2O + L-methionine => S-Adenosyl-L-methionine + phosphate + Diphosphate | cytosol | 2.5.1.6 | SPAR84_RS06985 | -
METSOXR1r: L-methionine-S-oxide reductase, reversible | L-Methionine Sulfoxide + Reduced thioredoxin <=> H2O + L-methionine + Oxidized thioredoxin | cytosol | 1.8.4.13, 1.8.4.14 | SPAR84_RS06530 or SPAR84_RS09855 | -
SHSL1r: O-succinylhomoserine lyase reversible | L-cysteine + O-Succinyl-L-homoserine <=> L-cystathionine + H+ + Succinate | cytosol | 4.2.99.9 | SPAR84_RS10575 | -
CYSS: cysteine synthase | O-Acetyl-L-serine + Hydrogen sulfide => Acetate + L-cysteine + H+ | cytosol | 2.5.1.47 | 760825.3.2220_5.peg | -
METB1: O-Acetyl-L-homoserine succinate-lyase (adding cysteine) | O-Acetyl-L-homoserine + L-cysteine => Acetate + L-cystathionine + H+ | cytosol | 2.5.1.48 | 760825.3.1512.peg | -
SHSL2: O-succinylhomoserine lyase (H2S), irreversible | Hydrogen sulfide + O-Succinyl-L-homoserine => H+ + L-homocysteine + Succinate | cytosol | 4.2.99.9 | SPAR84_RS15230 | -
HSST: homoserine O-succinyltransferase | L-homoserine + Succinyl-CoA => CoA + O-Succinyl-L-homoserine | cytosol | 2.3.1.46 | 760825.3.1565.peg | -
SHSL4: O-succinylhomoserine lyase (elimination) | H2O + O-Succinyl-L-homoserine => 2-Oxobutanoate + H+ + Ammonium + Succinate | cytosol | - | SPAR84_RS10575 | -
SERATi: Serine acetyltransferase (EC 2.3.1.30) | Acetyl-CoA + L-serine => O-Acetyl-L-serine + CoA | cytosol | 2.3.1.30 | 760825.3.2092_3.peg or 760825.3.592_1.peg | -
r0060: L-Serine Ammonia-Lyase Ec:4.3.1.17 | L-serine => Ammonium + Pyruvate | cytosol | 4.3.1.17 | SPAR84_RS03975 and SPAR84_RS03980 | -

Genes: SPAR84_RS06225, SPAR84_RS08705, 760825.3.1222.peg, 760825.3.1223.peg, SPAR84_RS15230, SPAR84_RS06590, 760825.3.2220_5.peg, SPAR84_RS14130, 760825.3.1511_18.peg, 760825.3.667_18.peg, 760825.3.1565.peg, SPAR84_RS06985, 760825.3.1512.peg, SPAR84_RS06530, SPAR84_RS09855, 760825.3.589_18.peg, SPAR84_RS05120, 760825.3.2092_3.peg, 760825.3.592_1.peg, SPAR84_RS10575, SPAR84_RS03975, SPAR84_RS03980